Chloroalkane and chloroalkene degradation in Kribbella flavida (strain DSM 17836 / JCM 10339 / NBRC 14399)
Subsystem of Path2Models BMID000000140666, a genome-scale metabolic model of Kribbella flavida (strain DSM 17836 / JCM 10339 / NBRC 14399). It holds 11 reactions and 8 genes.
The model assigns no subsystems; reactions are grouped by the KEGG pathway of their KEGG reaction, so a group may be only a fragment of its pathway. Arrows are two-way because the pipeline did not curate directions.

1. trans-1,3-Dichloropropene chlorohydrolase (MNXR16045_i), EC 3.8.1.5
   H2O + (E)-1,3-dichloropropene ⇌ H(+) + Cl(-) + 3-chloroprop-2-en-1-ol  (intracellular)
   Genes: Kfla_1983

2. trans-3-Chloro-2-propene-1-ol:NAD+ oxidoreductase (MNXR15972_i), EC 1.1.1.1
   H(+) + NADH(2-) + trans-3-Chloroallyl aldehyde ⇌ 3-chloroprop-2-en-1-ol + NAD(+)  (intracellular)
   Genes: Kfla_1230 or Kfla_7026

3. cis-3-chloro-2-propene-1-ol:NAD+ oxidoreductase (MNXR15973_i), EC 1.1.1.1
   H(+) + NADH(2-) + cis-3-Chloroallyl aldehyde ⇌ cis-3-chloroprop-2-en-1-ol + NAD(+)  (intracellular)
   Genes: Kfla_1230 or Kfla_7026

4. cis-1,3-Dichloropropene chlorohydrolase (MNXR16046_i), EC 3.8.1.5
   H2O + (Z)-1,3-dichloropropene ⇌ H(+) + Cl(-) + cis-3-chloroprop-2-en-1-ol  (intracellular)
   Genes: Kfla_1983

5. Chloroacetic acid halidohydrolase (MNXR9912_i), EC 3.8.1.10, 3.8.1.2, 3.8.1.3, 3.8.1.9
   H(+) + glycolate + Cl(-) ⇌ chloroacetate + H2O  (intracellular)
   Genes: Kfla_0903 or Kfla_5120

6. Chloroacetaldehyde:NAD+ oxidoreductase (MNXR16009_i), EC 1.2.1.-, 1.2.1.3
   2 H(+) + NADH(2-) + chloroacetate ⇌ chloroacetaldehyde + H2O + NAD(+)  (intracellular)
   Genes: Kfla_0892 or Kfla_6807

7. toluene dioxygenase (MNXR61047_i), EC 1.14.12.11
   4 H(+) + 3 Cl(-) + glyoxylate + NAD(+) ⇌ H(+) + NADH(2-) + trichloroethene + H2O + dioxygen  (intracellular)
   Genes: Kfla_3280

8. toluene dioxygenase (MNXR61048_i), EC 1.14.12.11
   5 H(+) + 2 formate + 3 Cl(-) + NAD(+) ⇌ H(+) + NADH(2-) + trichloroethene + 2 H2O + dioxygen  (intracellular)
   Genes: Kfla_3280

9. 1,2-Dichloroethane halidohydrolase (MNXR9958_i), EC 3.8.1.5
   H2O + 1,2-dichloroethane ⇌ H(+) + 2-chloroethanol + Cl(-)  (intracellular)
   Genes: Kfla_1983

10. R05237 (MNXR15975_i), EC 1.2.1.3
   H2O + trans-3-Chloroallyl aldehyde ⇌ 2 H(+) + 3-chloroacrylate  (intracellular)
   Genes: Kfla_0892 or Kfla_6807

11. R05238 (MNXR59811_i), EC 1.2.1.3
   H2O + cis-3-Chloroallyl aldehyde ⇌ 2 H(+) + cis-3-Chloroacrylic acid  (intracellular)
   Genes: Kfla_0892 or Kfla_6807